One subsystem of KBase model GCF_001315015.1, a genome-scale metabolic model of Azospirillum brasilense: 12 reactions and 16 genes.
The model file names no subsystems; reactions are grouped by the subsystem or pathway that their identifiers have in BiGG, VMH, KEGG or MetaCyc, so a group may be only a fragment of its pathway.

1. ATP:2-dehydro-3-deoxy-D-gluconate 6-phosphotransferase, EC 2.7.1.178, 2.7.1.45
   ATP + 2-keto-3-deoxygluconate ⇌ ADP + H+ + 2-Keto-3-deoxy-6-phosphogluconate  (cytosol)
   Genes: AMK58_RS26165
   KEGG R01541

2. 2-dehydro-3-deoxy-D-gluconate-6-phosphate D-glyceraldehyde-3-phosphate-lyase, EC 4.1.2.-, 4.1.2.14
   2-Keto-3-deoxy-6-phosphogluconate ⇌ Pyruvate + Glyceraldehyde3-phosphate  (cytosol)
   Genes: AMK58_RS26155
   KEGG R05605

3. sedoheptulose-7-phosphate:D-glyceraldehyde-3-phosphate glyceronetransferase, EC 2.2.1.2
   Glyceraldehyde3-phosphate + Sedoheptulose7-phosphate ⇌ D-fructose-6-phosphate + D-Erythrose4-phosphate  (cytosol)
   Genes: AMK58_RS11800
   KEGG R08575

4. 2-deoxy-D-ribose-5-phosphate acetaldehyde-lyase (D-glyceraldehyde-3-phosphate-forming), EC 4.1.2.4
   deoxyribose-5-phosphate ⇌ Acetaldehyde + Glyceraldehyde3-phosphate  (cytosol)
   Genes: AMK58_RS05610
   KEGG R01066

5. Sedoheptulose-7-phosphate:D-glyceraldehyde-3-phosphate glycolaldehyde transferase, EC 2.2.1.1
   Glyceraldehyde3-phosphate + Sedoheptulose7-phosphate ⇌ ribose-5-phosphate + D-Xylulose5-phosphate  (cytosol)
   Genes: AMK58_RS09335
   KEGG R01641

6. D-ribose-5-phosphate aldose-ketose-isomerase, EC 5.3.1.6
   ribose-5-phosphate ⇌ D-Ribulose5-phosphate  (cytosol)
   Genes: AMK58_RS08340
   KEGG R01056

7. D-Ribulose-5-phosphate 3-epimerase, EC 5.1.3.1
   D-Ribulose5-phosphate ⇌ D-Xylulose5-phosphate  (cytosol)
   Genes: AMK58_RS05715
   KEGG R01529

8. ATP:D-ribose-5-phosphate diphosphotransferase, EC 2.7.6.1
   ATP + ribose-5-phosphate ⇌ AMP + H+ + PRPP  (cytosol)
   Genes: AMK58_RS05945 and AMK58_RS27345
   KEGG R01049

9. D-Glucono-1,5-lactone lactonohydrolase, EC 3.1.1.17
   H2O + Gluconolactone → H+ + GLCN  (cytosol)
   Genes: AMK58_RS27055 and AMK58_RS22760
   KEGG R01519

10. ATP:D-Gluconate 6-phosphotransferase, EC 2.7.1.12
   ATP + GLCN ⇌ ADP + H+ + 6-Phospho-D-gluconate  (cytosol)
   Genes: AMK58_RS26150 and AMK58_RS16625
   KEGG R01737

11. 6-Phospho-D-gluconate hydro-lyase(2-dehydro-3-deoxy-6-phospho-D-gluconate-forming), EC 4.2.1.12
   6-Phospho-D-gluconate → H2O + 2-Keto-3-deoxy-6-phosphogluconate  (cytosol)
   Genes: AMK58_RS16630 and AMK58_RS16640
   KEGG R02036

12. 6-Phospho-D-gluconate:NADP+ 2-oxidoreductase (decarboxylating), EC 1.1.1.351, 1.1.1.44
   NADP + 6-Phospho-D-gluconate → NADPH + CO2 + D-Ribulose5-phosphate  (cytosol)
   Genes: AMK58_RS16615
   KEGG R01528

Subsystem: Pentose phosphate pathway